One subsystem of C_beijerinckii_791 (DriesClose/Validation-PaRMMoSaHN), a genome-scale metabolic model of an organism or community that the file does not name: 50 reactions and 2 genes.

1. Butanoate:CoA ligase (AMP-forming), EC 6.2.1.3
   ATP + CoA + Butyrate => PPi + H+ + AMP + Butyryl-CoA  (cytosol)
   Genes: HFBJIN_10905
   KEGG R01176; MetaNetX MNXR106852

2. S-Adenosyl-L-methionine:caffeoyl-CoA 3-O-methyltransferase, EC 2.1.1.104
   S-Adenosyl-L-methionine + Caffeoyl-CoA <=> H+ + S-Adenosyl-homocysteine + Feruloyl-CoA  (cytosol)
   Genes: HFBJIN_06280
   KEGG R01942; MetaNetX MNXR107243

3. S-adenosyl-L-methionine:caffeoyl-CoA 3-O-methyltransferase, EC 2.1.1.104
   S-Adenosyl-L-methionine + 5-Hydroxyferuloyl-CoA <=> 2 H+ + S-Adenosyl-homocysteine + Sinapoyl-CoA  (cytosol)
   Genes: HFBJIN_06280
   KEGG R06578; MetaNetX MNXR110365

4. Ferulate:CoA ligase (AMP-forming), EC 6.2.1.34
   ATP + CoA + Ferulate => PPi + H+ + AMP + Feruloyl-CoA  (cytosol)
   Genes: HFBJIN_10905
   KEGG R02194; MetaNetX MNXR99582

5. FACOAL140(ISO), EC 6.2.1.3
   ATP + CoA + fa1 => PPi + AMP + fa1coa  (cytosol)
   Genes: HFBJIN_10905

6. FACOAL150(anteiso), EC 6.2.1.3
   ATP + CoA + fa4 => PPi + AMP + fa4coa  (cytosol)
   Genes: HFBJIN_10905

7. FACOAL150(ISO), EC 6.2.1.3
   ATP + CoA + fa3 => PPi + AMP + fa3coa  (cytosol)
   Genes: HFBJIN_10905

8. FACOAL160(ISO), EC 6.2.1.3
   ATP + CoA + fa6 => PPi + AMP + fa6coa  (cytosol)
   Genes: HFBJIN_10905

9. FACOAL170(anteiso), EC 6.2.1.3
   ATP + CoA + fa12 => PPi + AMP + fa12coa  (cytosol)
   Genes: HFBJIN_10905

10. FACOAL170(ISO), EC 6.2.1.3
   ATP + CoA + fa11 => PPi + AMP + fa11coa  (cytosol)
   Genes: HFBJIN_10905

11. fatty-acid-CoA ligase (decanoate transport via vectoral Co-A coupling), EC 6.2.1.3
   ATP [cytosol] + CoA [cytosol] + H+ [extracellular space] + Decanoate [extracellular space] => PPi [cytosol] + 2 H+ [cytosol] + AMP [cytosol] + Decanoyl-CoA [cytosol]
   Genes: HFBJIN_10905

12. decanoyl-CoA hydrolase, EC 3.1.2.2
   H2O + Decanoyl-CoA => H+ + CoA + Decanoate  (cytosol)
   MetaNetX MNXR122908

13. fatty-acid--CoA ligase (decanoate), peroxisomal, EC 6.2.1.3
   ATP + CoA + Decanoate => PPi + H+ + AMP + Decanoyl-CoA  (cytosol)
   Genes: HFBJIN_10905
   MetaNetX MNXR118203

14. fatty-acid-CoA ligase (dodecanoate transport via vectoral Co-A coupling), EC 6.2.1.3
   ATP [cytosol] + CoA [cytosol] + H+ [extracellular space] + ddca [extracellular space] => PPi [cytosol] + 2 H+ [cytosol] + AMP [cytosol] + Lauroyl-CoA [cytosol]
   Genes: HFBJIN_10905

15. lauroyl-CoA hydrolase, EC 3.1.2.2
   H2O + Lauroyl-CoA => H+ + CoA + ddca  (cytosol)
   MetaNetX MNXR122907

16. acyl-coenzyme A ligase, EC 6.2.1.3
   ATP + CoA + ddca => PPi + H+ + AMP + Lauroyl-CoA  (cytosol)
   Genes: HFBJIN_10905
   MetaNetX MNXR120051

17. fatty-acid-CoA ligase (tetradecanoate transport via vectoral Co-A coupling), EC 6.2.1.3
   ATP [cytosol] + CoA [cytosol] + H+ [extracellular space] + Myristic acid [extracellular space] => PPi [cytosol] + 2 H+ [cytosol] + AMP [cytosol] + Myristoyl-CoA [cytosol]
   Genes: HFBJIN_10905

18. myristoyl-CoA hydrolase, EC 3.1.2.2
   H2O + Myristoyl-CoA => H+ + CoA + Myristic acid  (cytosol)
   MetaNetX MNXR122906

19. acyl-coenzyme A ligase, EC 6.2.1.3
   ATP + CoA + Myristic acid => PPi + H+ + AMP + Myristoyl-CoA  (cytosol)
   Genes: HFBJIN_10905

20. fatty-acid-CoA ligase (tetradecenoate transport via vectoral Co-A coupling), EC 6.2.1.3
   ATP [cytosol] + CoA [cytosol] + H+ [extracellular space] + tetradecenoate [extracellular space] => PPi [cytosol] + H+ [cytosol] + AMP [cytosol] + Tetradecenoyl-CoA [cytosol]
   Genes: HFBJIN_10905

21. fatty-acid-CoA ligase (hexadecanoate transport via vectoral Co-A coupling), EC 6.2.1.3
   ATP [cytosol] + CoA [cytosol] + H+ [extracellular space] + Palmitate [extracellular space] => PPi [cytosol] + 2 H+ [cytosol] + AMP [cytosol] + Palmitoyl-CoA [cytosol]
   Genes: HFBJIN_10905

22. Palmitoyl-CoA hydrolase, EC 3.1.2.2
   H2O + Palmitoyl-CoA => H+ + CoA + Palmitate  (cytosol)
   KEGG R01274; MetaNetX MNXR99131

23. Palmitate:CoA ligase (AMP-forming), EC 6.2.1.3
   ATP + CoA + Palmitate => PPi + H+ + AMP + Palmitoyl-CoA  (cytosol)
   Genes: HFBJIN_10905
   KEGG R01280; MetaNetX MNXR99153

24. fatty-acid-CoA ligase (hexadecenoate transport via vectoral Co-A coupling), EC 6.2.1.3
   ATP [cytosol] + CoA [cytosol] + H+ [extracellular space] + hexadecenoate [extracellular space] => PPi [cytosol] + H+ [cytosol] + AMP [cytosol] + Hexadecenoyl-CoA [cytosol]
   Genes: HFBJIN_10905

25. fatty-acid-CoA ligase (octadecanoate transport via vectoral Co-A coupling), EC 6.2.1.3
   ATP [cytosol] + CoA [cytosol] + H+ [extracellular space] + ocdca [extracellular space] => PPi [cytosol] + 2 H+ [cytosol] + AMP [cytosol] + strcoa [cytosol]
   Genes: HFBJIN_10905

26. Stearoyl-CoA hydrolase, EC 3.1.2.2
   H2O + strcoa => H+ + CoA + ocdca  (cytosol)
   KEGG R08174; MetaNetX MNXR99133

27. acyl-coenzyme A ligase, EC 6.2.1.3
   ATP + CoA + ocdca => PPi + H+ + AMP + strcoa  (cytosol)
   Genes: HFBJIN_10905
   MetaNetX MNXR99164

28. fatty-acid-CoA ligase (octadecenoate transport via vectoral Co-A coupling), EC 6.2.1.3
   ATP [cytosol] + CoA [cytosol] + H+ [extracellular space] + octadecenoate [extracellular space] => PPi [cytosol] + H+ [cytosol] + AMP [cytosol] + Octadecenoyl-CoA [cytosol]
   Genes: HFBJIN_10905

29. fatty-acid-CoA ligase (hexanoate transport via vectoral Co-A coupling), EC 6.2.1.3
   ATP [cytosol] + CoA [cytosol] + H+ [extracellular space] + Hexanoate [extracellular space] => PPi [cytosol] + 2 H+ [cytosol] + AMP [cytosol] + Hexanoyl-CoA [cytosol]
   Genes: HFBJIN_10905

30. fatty-acid-CoA ligase (octanoate transport via vectoral Co-A coupling), EC 6.2.1.3
   ATP [cytosol] + CoA [cytosol] + H+ [extracellular space] + octanoate [extracellular space] => PPi [cytosol] + 2 H+ [cytosol] + AMP [cytosol] + Octanoyl-CoA [cytosol]
   Genes: HFBJIN_10905

31. octanoyl-CoA ligase, EC 6.2.1.3
   ATP + CoA + octanoate => PPi + H+ + AMP + Octanoyl-CoA  (cytosol)
   Genes: HFBJIN_10905
   MetaNetX MNXR99205

32. fatty-acid--CoA ligase (octadecynoate), EC 6.2.1.3
   ATP + CoA + octadecynoate => PPi + AMP + Octadecynoyl-CoA  (cytosol)
   Genes: HFBJIN_10905

33. fatty-acid--CoA ligase (Iso-C16:1), EC 6.2.1.3
   ATP + CoA + Fatty acid (Iso-C16:1) <=> PPi + H+ + AMP + Iso-C16:1 CoA  (cytosol)
   Genes: HFBJIN_10905

34. fatty-acid--CoA ligase (anteiso-C17:1), EC 6.2.1.3
   ATP + CoA + Fatty acid (Anteiso-C17:1) <=> PPi + H+ + AMP + Anteiso-C17:1 CoA  (cytosol)
   Genes: HFBJIN_10905

35. fatty-acid--CoA ligase (Iso-C17:1), EC 6.2.1.3
   ATP + CoA + Fatty acid (Iso-C17:1) <=> PPi + H+ + AMP + Iso-C17:1 CoA  (cytosol)
   Genes: HFBJIN_10905

36. fatty-acid--CoA ligase (Iso-C14:0), EC 6.2.1.3
   ATP + CoA + fa1 => PPi + AMP + Iso-C14:0 CoA  (cytosol)
   Genes: HFBJIN_10905

37. fatty-acid--CoA ligase (anteiso-C15:0), EC 6.2.1.3
   ATP + CoA + fa4 => PPi + AMP + Anteiso-C15:0 CoA  (cytosol)
   Genes: HFBJIN_10905

38. fatty-acid--CoA ligase (Iso-C15:0), EC 6.2.1.3
   ATP + CoA + fa3 => PPi + AMP + Iso-C15:0 CoA  (cytosol)
   Genes: HFBJIN_10905

39. fatty-acid--CoA ligase (Iso-C16:0), EC 6.2.1.3
   ATP + CoA + fa6 => PPi + AMP + Iso-C16:0 CoA  (cytosol)
   Genes: HFBJIN_10905

40. fatty-acid--CoA ligase (Iso-C17:0), EC 6.2.1.3
   ATP + CoA + fa11 => PPi + AMP + Iso-C17:0 CoA  (cytosol)
   Genes: HFBJIN_10905

41. Icosanoyl-CoA hydrolase, EC 3.1.2.2
   H2O + Icosanoyl-CoA => 2 H+ + CoA + Arachidic acid  (cytosol)
   KEGG R08175; MetaNetX MNXR111749

42. Oleoyl-CoA hydrolase, EC 3.1.2.2
   H2O + Oleoyl-CoA => H+ + CoA + Oleate  (cytosol)
   KEGG R08176; MetaNetX MNXR111750

43. acyl coa transferase (c18:1(c9)), EC 6.2.1.3
   ATP + CoA + Oleate => PPi + H+ + AMP + cis-octadec-9-enoyl-coa  (cytosol)
   Genes: HFBJIN_10905
   MetaNetX MNXR122919

44. Linoleoyl-CoA hydrolase, EC 3.1.2.2
   H2O + Linoleoyl-CoA => 2 H+ + CoA + Linoleate  (cytosol)
   KEGG R08177; MetaNetX MNXR99136

45. rxn11713, EC 3.1.2.2
   H2O + alpha-Linolenoyl-CoA => 2 H+ + CoA + Linolenate  (cytosol)
   KEGG R08178; MetaNetX MNXR99138

46. rxn11714, EC 3.1.2.2
   H2O + (5Z,8Z,11Z,14Z,17Z)-Icosapentaenoyl-CoA => 2 H+ + CoA + Eicosapentaenoic acid  (cytosol)
   KEGG R08179; MetaNetX MNXR111751

47. rxn11715, EC 3.1.2.2
   H2O + (4Z,7Z,10Z,13Z,16Z,19Z)-Docosahexaenoyl-CoA => 2 H+ + CoA + Docosahexaenoic acid  (cytosol)
   KEGG R08180; MetaNetX MNXR111752

48. rxn11716, EC 3.1.2.2
   H2O + gamma-Linolenoyl-CoA => 2 H+ + CoA + Gamolenic acid  (cytosol)
   KEGG R08181; MetaNetX MNXR111753

49. rxn11717, EC 3.1.2.2
   H2O + 8,11,14-Icosatrienoyl-CoA => 2 H+ + CoA + 8,11,14-Icosatrienoate  (cytosol)
   KEGG R08182; MetaNetX MNXR111754

50. rxn11718, EC 3.1.2.2
   H2O + Arachidonyl-CoA => 2 H+ + CoA + Arachidonate  (cytosol)
   KEGG R08183; MetaNetX MNXR111755

Genes: HFBJIN_10905, HFBJIN_06280

Subsystem: suberin monomers biosynthesis